KBase model GCF_000964565.1: Lysine degradation
Organism: Yersinia ruckeri
4 reactions and 4 genes.
The model file names no subsystems; reactions are grouped by the subsystem or pathway that their identifiers have in BiGG, VMH, KEGG or MetaCyc, so a group may be only a fragment of its pathway.

- L-Lysine + H+ → CO2 + Cadaverine in the cytosol. L-lysine carboxy-lyase (cadaverine-forming) (EC 4.1.1.18), encoded by UGYR_RS03485. KEGG R00462.
- 2-Oxo-6-aminocaproate → H2O + H+ + delta1-Piperideine-2-carboxylate in the cytosol. 6-Amino-2-oxohexanoate cyclation, no gene assigned. KEGG R04175.
- L-Lysine ⇌ L-beta-Lysine in the cytosol. L-Lysine 2,3-aminomutase (EC 5.4.3.2), encoded by UGYR_RS11620. KEGG R00461.
- NADH + H+ + Crotonyl-CoA → NAD + Butyryl-CoA in the cytosol. Butanoyl-CoA:(acceptor) 2,3-oxidoreductase (EC 1.3.1.44, 1.3.8.1), encoded by UGYR_RS14145 or UGYR_RS03075. KEGG R01171.